Phenylalanine, tyrosine and tryptophan biosynthesis in an organism or community that the file does not name
Subsystem of AAA023D18_SEED_model (joshamilton/Hamilton_acI_2017), a genome-scale metabolic model of an organism or community that the file does not name. It holds 8 reactions and 8 genes.
The model file names no subsystems; reactions are grouped by the subsystem or pathway that their identifiers have in BiGG, VMH, KEGG or MetaCyc, so a group may be only a fragment of its pathway.

- H+ + 1-(2-carboxyphenylamino)-1-deoxyribulose 5-phosphate → Indoleglycerol phosphate + H2O + CO2 in the cytosol_0. 1-(2-Carboxyphenylamino)-1-deoxy-D-ribulose-5-phosphate (EC 4.1.1.48), encoded by AAA023D18_CDS_1087.
- Indoleglycerol phosphate ⇌ Glyceraldehyde3-phosphate + indol in the cytosol_0. (1S,2R)-1-C-(indol-3-yl)glycerol 3-phosphate (EC 4.2.1.20), encoded by AAA023D18_CDS_1085 and AAA023D18_CDS_1086.
- indol + L-Serine → L-Tryptophan + H2O in the cytosol_0. L-Serine hydro-lyase (adding indoleglycerol-phosphate) (EC 4.2.1.20), encoded by AAA023D18_CDS_1085 and AAA023D18_CDS_1086.
- Prephenate + H+ → H2O + CO2 + Phenylpyruvate in the cytosol_0. Prephenate hydro-lyase (decarboxylating) (EC 4.2.1.91), encoded by AAA023D18_CDS_843.
- NH3 + Chorismate → H+ + Pyruvate + H2O + Anthranilate in the cytosol_0. Chorismate pyruvate-lyase (amino-accepting) (EC 4.1.3.27), encoded by AAA023D18_CDS_839 and AAA023D18_CDS_1088.
- 3-phosphoshikimate + Phosphoenolpyruvate ⇌ 5-O--1-Carboxyvinyl-3-phosphoshikimate + H+ + Phosphate in the cytosol_0. Phosphoenolpyruvate:3-phosphoshikimate (EC 2.5.1.19), encoded by AAA023D18_CDS_1363.
- L-Glutamine + Chorismate → H+ + Pyruvate + L-Glutamate + Anthranilate in the cytosol_0. Chorismate pyruvate-lyase (amino-accepting) (EC 4.1.3.27), encoded by AAA023D18_CDS_839 and AAA023D18_CDS_1088.
- NADP + Shikimate ⇌ H+ + 3-Dehydroshikimate + NADPH in the cytosol_0. Shikimate:NADP+ 5-oxidoreductase (EC 1.1.1.25), encoded by AAA023D18_CDS_930.

Genes: AAA023D18_CDS_1085, AAA023D18_CDS_1086, AAA023D18_CDS_1087, AAA023D18_CDS_843, AAA023D18_CDS_839, AAA023D18_CDS_1088, AAA023D18_CDS_1363, AAA023D18_CDS_930